De Novo Triacylglycerol Biosynthesis TG(i-21:0/15:0/a-21:0) (PW149826)

Organism: Mus musculus
Category: Metabolic
Propagated by homology from PW041744

Summary:
A triglyceride (TG, triacylglycerol, TAG, or triacylglyceride) is an ester derived from glycerol and three fatty acids. Triglycerides are the main constituents of body fat in humans and other animals, as well as vegetable fat. They are also present in the blood to enable the bidirectional transference of adipose fat and blood glucose from the liver, and are a major component of human skin oils. (Wikipedia) De novo biosynthesis of triglycerides is also known as the phosphatidic acid pathway, and it is mainly associated with the liver and adipose tissue. All membrane-localized enzymes are coloured dark green in the image. First, dihydroxyacetone phosphate (or glycerone phosphate) from glycolysis is used by the cytosolic enzyme glycerol-3-phosphate dehydrogenase [NAD(+)] to synthesize sn-glycerol 3-phosphate. Second, the mitochondrial outer membrane enzyme glycerol-3-phosphate acyltransferase esterifies an acyl-group to the sn-1 position of sn-glycerol 3-phosphate to form 1-acyl-sn-glycerol 3-phosphate (lysophosphatidic acid or LPA). The next three steps are localized to the endoplasmic reticulum membrane. The enzyme 1-acyl-sn-glycerol-3-phosphate acyltransferase converts LPA into phosphatidic acid (1,2-diacyl-sn-glycerol 3-phosphate) by esterifying an acyl-group to the sn-2 position of the glycerol backbone. Next, magnesium-dependent phosphatidate phosphatase catalyzes the conversion of phosphatidic acid into diacylglycerol. Last, the enzyme diacylglycerol O-acyltransferase synthesizes triacylglycerol from diacylglycerol and a fatty acyl-CoA.

Reactions among these elements:
1. Dihydroxyacetone phosphate + NADH => Glycerol 3-phosphate + NAD; enzyme: Glycerol-3-phosphate dehydrogenase [NAD(+)], cytoplasmic (Gpd1)
2. Isoheneicosanoyl-CoA + Glycerol 3-phosphate => Coenzyme A + LysoPA(i-21:0/0:0); enzyme: Glycerol-3-phosphate acyltransferase (Gpam)
3. LysoPA(i-21:0/0:0) + Pentadecanoyl-CoA => Coenzyme A + PA(i-21:0/15:0); enzyme: 1-Acyl-sn-glycerol-3-phosphate acyltransferase (Agpat2)
4. PA(i-21:0/15:0) + Water => DG(i-21:0/15:0/0:0) + Phosphate; enzyme: Phosphatidate phosphatase (Lpin1)
5. DG(i-21:0/15:0/0:0) + Anteisoheneicosanoyl-CoA => TG(i-21:0/15:0/a-21:0) + Coenzyme A; enzyme: Diacylglycerol O-acyltransferase

Proteins:
Glycerol-3-phosphate dehydrogenase [NAD(+)], cytoplasmic (Gpd1, P13707)

Metabolites:
Anteisoheneicosanoyl-CoA; Coenzyme A; DG(i-21:0/15:0/0:0); Dihydroxyacetone phosphate; Glycerol 3-phosphate; Hydrogen Ion; Isoheneicosanoyl-CoA; LysoPA(i-21:0/0:0); NAD; NADH; PA(i-21:0/15:0); Pentadecanoyl-CoA; Phosphate; TG(i-21:0/15:0/a-21:0); Water